Retinol metabolism in Lactobacillus crispatus
Subsystem of Lactobacillus crispatus SJ-3C-US (Tjmoutinho/Lactobacillus), a genome-scale metabolic model of Lactobacillus crispatus. It holds 4 reactions and 3 genes.
The model file names no subsystems; reactions are grouped by the subsystem or pathway that their identifiers have in BiGG, VMH, KEGG or MetaCyc, so a group may be only a fragment of its pathway.

- Palmitoyl-CoA + Retinol ⇌ CoA + Retinol palmitate in the cytosol. Palmitoyl-CoA:retinol O-acyltransferase (EC 2.3.1.76), encoded by 575598_._3_._peg_._528.
- Retinol + Acyl-CoA ⇌ CoA + H+ + Retinyl ester in the cytosol. Acyl-CoA:retinol O-acyltransferase (EC 2.3.1.76), encoded by 575598_._3_._peg_._528.
- NAD + Retinol ⇌ NADH + H+ + Retinal in the cytosol. Retinol:NAD+ oxidoreductase (EC 1.1.1.1, 1.1.1.105), encoded by 575598_._3_._peg_._1715 or 575598_._3_._peg_._1716.
- Palmitoyl-CoA + 11-cis-Retinol ⇌ CoA + 11-cis-Retinyl palmitate in the cytosol. Palmitoyl-CoA:retinol O-acyltransferase (EC 2.3.1.76), encoded by 575598_._3_._peg_._528.